A KEGG organism pathway
Organism: Methanobacterium sp. MB1 (Prokaryotes > Archaea > Methanobacteriota > Methanobacterium)
Derived from the reference map by orthology, which does not show that the pathway is active here.

Reactions:
2-Oxo-2,3-dihydrofuran-5-acetate => 3-Oxoadipate. 2-Oxo-2,3-dihydrofuran-5-acetate + H2O <=> 3-Oxoadipate (R02991, EC 3.1.1.24). Catalysed by 3-oxoadipate enol-lactonase: MBMB1_1022.
2-Hydroxymuconate <=> gamma-Oxalocrotonate (R03966, EC 5.3.2.6). Catalysed by 4-oxalocrotonate tautomerase: MBMB1_0886.
2-Carboxy-2,5-dihydro-5-oxofuran-2-acetate <=> 2-Oxo-2,3-dihydrofuran-5-acetate. 2-Carboxy-2,5-dihydro-5-oxofuran-2-acetate <=> 2-Oxo-2,3-dihydrofuran-5-acetate + CO2 (R03470, EC 4.1.1.44). Catalysed by 4-carboxymuconolactone decarboxylase: MBMB1_0610.
Acetoacetyl-CoA => Acetyl-CoA. 2 Acetyl-CoA <=> CoA + Acetoacetyl-CoA (R00238, EC 2.3.1.9). Catalysed by acetyl-CoA C-acetyltransferase: MBMB1_0743.

The pathway described above: Benzoate degradation - Methanobacterium sp. MB1
KEGG pathway meth00362
Class: Metabolism > Xenobiotics biodegradation and metabolism
